One subsystem of EMBL GEMs Propionibacterium freudenreichii subsp freudenreichii DSM 20271, a genome-scale metabolic model of Propionibacterium freudenreichii subsp freudenreichii DSM 20271: 3 reactions and 4 genes.
The model file names no subsystems; reactions are grouped by the subsystem or pathway that their identifiers have in BiGG, VMH, KEGG or MetaCyc, so a group may be only a fragment of its pathway.

1. Malic enzyme (NAD), EC 1.1.1.39
   L-Malate + NAD+ → CO2 + NADH + Pyruvate  (cytosol)
   Genes: WP_036939399.1

2. Inorganic diphosphatase, EC 3.6.1.1
   H2O + Diphosphate → H+ + 2 Phosphate  (cytosol)
   Genes: WP_013161596.1 or WP_013161600.1 or WP_080516206.1

3. Inorganic triphosphatase, EC 3.6.1.25
   H2O + Inorganic triphosphate → H+ + Phosphate + Diphosphate  (cytosol)
   Genes: WP_013161596.1

Genes: WP_036939399.1, WP_013161596.1, WP_013161600.1, WP_080516206.1

Subsystem: Anaplerotic Reactions